# Cardiolipin Biosynthesis CL(18:2(9Z,12Z)/18:2(9Z,12Z)/18:0/16:1(9Z)) (SMP0295473, PW301116)

Organism: Mus musculus
Category: Metabolite Pathway / Metabolic
Propagated by homology from PW219342

## Summary
Cardiolipin (CL) is an important component of the inner mitochondrial membrane where it constitutes about 20% of the total lipid composition. It is essential for the optimal function of numerous enzymes that are involved in mitochondrial energy metabolism (Wikipedia). Cardiolipin biosynthesis occurs mainly in the mitochondria, but there also exists an alternative synthesis route for CDP-diacylglycerol that takes place in the endoplasmic reticulum. This second route may supplement this pathway. All membrane-localized enzymes are coloured dark green in the image. First, dihydroxyacetone phosphate (or glycerone phosphate) from glycolysis is used by the cytosolic enzyme glycerol-3-phosphate dehydrogenase [NAD(+)] to synthesize sn-glycerol 3-phosphate. Second, the mitochondrial outer membrane enzyme glycerol-3-phosphate acyltransferase esterifies an acyl-group to the sn-1 position of sn-glycerol 3-phosphate to form 1-acyl-sn-glycerol 3-phosphate (lysophosphatidic acid or LPA). Third, the enzyme 1-acyl-sn-glycerol-3-phosphate acyltransferase converts LPA into phosphatidic acid (PA or 1,2-diacyl-sn-glycerol 3-phosphate) by esterifying an acyl-group to the sn-2 position of the glycerol backbone. PA is then transferred to the inner mitochondrial membrane to continue cardiolipin synthesis. Fourth, magnesium-dependent phosphatidate cytidylyltransferase catalyzes the conversion of PA into CDP-diacylglycerol. Fifth, CDP-diacylglycerol--glycerol-3-phosphate 3-phosphatidyltransferase synthesizes phosphatidylglycerophosphate (PGP). Sixth, phosphatidylglycerophosphatase and protein-tyrosine phosphatase dephosphorylates PGP to form phosphatidylglycerol (PG). Last, cardiolipin synthase catalyzes the synthesis of cardiolipin by transferring a phosphatidyl group from a second CDP-diacylglycerol to PG. It requires a divalent metal cation cofactor.

## Reactions among these elements
1. Dihydroxyacetone phosphate + NADH => Glycerol 3-phosphate + NAD; enzyme: Glycerol-3-phosphate dehydrogenase [NAD(+)], cytoplasmic (Gpd1)
2. Linoleoyl-CoA + Glycerol 3-phosphate => Coenzyme A + LysoPA(18:2(9Z,12Z)/0:0); enzyme: Glycerol-3-phosphate acyltransferase (Gpam), glycerol-3-phosphate acyltransferase
3. LysoPA(18:2(9Z,12Z)/0:0) + Linoleoyl-CoA => PA(18:2(9Z,12Z)/18:2(9Z,12Z)) + Coenzyme A; enzyme: 1-Acyl-sn-glycerol-3-phosphate acyltransferase epsilon (Agpat5)
4. Cytidine triphosphate + PA(18:2(9Z,12Z)/18:2(9Z,12Z)) => Pyrophosphate + CDP-DG(18:2(9Z,12Z)/18:2(9Z,12Z)); enzyme: Phosphatidate cytidylyltransferase 2 (Cds2)
5. CDP-DG(18:2(9Z,12Z)/18:2(9Z,12Z)) + Glycerol 3-phosphate => PGP(18:2(9Z,12Z)/18:2(9Z,12Z)) + Cytidine monophosphate; enzyme: CDP-diacylglycerol--glycerol-3-phosphate 3-phosphatidyltransferase, mitochondrial (Pgs1)

## Proteins
Glycerol-3-phosphate dehydrogenase [NAD(+)], cytoplasmic (Gpd1, P13707); Glycerol-3-phosphate dehydrogenase [NAD(+)], cytoplasmic (Gpd1, Q5DTS5); 1-Acyl-sn-glycerol-3-phosphate acyltransferase epsilon (Agpat5, Q9D1E8); 1-acyl-sn-glycerol-3-phosphate acyltransferase epsilon (Agpat5, Q8CGN6); Phosphatidate cytidylyltransferase 2 (Cds2, Q99L43); Phosphatidate cytidylyltransferase 2 (Cds2, Q6NSU1); CDP-diacylglycerol--glycerol-3-phosphate 3-phosphatidyltransferase, mitochondrial (Pgs1, Q8BHF7); CDP-diacylglycerol--glycerol-3-phosphate 3-phosphatidyltransferase, mitochondrial (Pgs1, Q8R4R7); Phosphatidylglycerophosphatase and protein-tyrosine phosphatase 1 (Ptpmt1, Q66GT5); Phosphatidylglycerophosphatase and protein-tyrosine phosphatase 1 (Ptpmt1, Q9D622); Glycerol-3-phosphate acyltransferase; Cardiolipin synthase

## Genes in the diagram
Gpam, Crls1

## Metabolites
CDP-DG(18:0/16:1(9Z)); CDP-DG(18:2(9Z,12Z)/18:2(9Z,12Z)); Coenzyme A; Cytidine monophosphate; Cytidine triphosphate; Dihydroxyacetone phosphate; Glycerol 3-phosphate; Hydrogen Ion; Linoleoyl-CoA; LysoPA(18:2(9Z,12Z)/0:0); NAD; NADH; PA(18:2(9Z,12Z)/18:2(9Z,12Z)); PG(16:0/16:0); PGP(18:2(9Z,12Z)/18:2(9Z,12Z)); Phosphate; Pyrophosphate; Water

## References
PMID 3027100, PMID 3755721, PMID 3015943, PMID 1721057, PMID 16682971, PMID 16141072